One subsystem of blankName (JBiaggi/GECKO), a genome-scale metabolic model of Yarrowia lipolytica CLIB122: 12 reactions and 15 genes.

1. alkane oxidase (C10)
   H+_p+1 + NADPH + oxygen + decane <-> H2O + NADP(+) + decanol  (cytoplasm)
   Genes: YALI0B02544g or YALI0C20265g

2. long-chain alcohol dehydrogenase (C10)
   H2O + 2 NAD + decanol <-> 2 H+_p+1 + 2 NADH + decanal  (cytoplasm)
   Genes: YALI0E25982g or YALI0B13816g

3. alkane oxidase (C12)
   H+_p+1 + NADPH + oxygen + dodecane <-> H2O + NADP(+) + dodecanol  (cytoplasm)
   Genes: YALI0F09603g or YALI0D25630g or YALI0E07787g or YALI0A16379g or YALI0E15818g or YALI0D02167g or YALI0A15147g or YALI0E07766g

4. long-chain alcohol dehydrogenase (C12)
   H2O + 2 NAD + dodecanol <-> 2 H+_p+1 + 2 NADH + dodecanal  (cytoplasm)
   Genes: YALI0B01848g or YALI0B13816g

5. alkane oxidase (C16)
   H+_p+1 + NADPH + oxygen + hexadecane <-> H2O + NADP(+) + hexadecanol  (cytoplasm)
   Genes: YALI0F09603g or YALI0D25630g or YALI0E07787g or YALI0A16379g or YALI0E15818g or YALI0D02167g or YALI0A15147g or YALI0E07766g

6. long-chain alcohol dehydrogenase (C16)
   H2O + 2 NAD + hexadecanol <-> 2 H+_p+1 + 2 NADH + hexadecanal  (cytoplasm)
   Genes: YALI0B01848g or YALI0B13816g or YALI0F01320g

7. long-chain alcohol oxidase (C16)
   oxygen + hexadecanol -> hydrogen peroxide + hexadecanal  (cytoplasm)
   Genes: YALI0B14014g

8. long-chain aldehyde dehydrogenase (C12)
   H2O + NAD + dodecanal -> 2 H+_p+1 + NADH + decanoate  (cytoplasm)
   Genes: YALI0F09603g or YALI0D25630g or YALI0E07787g or YALI0A16379g or YALI0E15818g or YALI0D02167g or YALI0A15147g or YALI0E07766g

9. long-chain alcohol oxidase (C12)
   oxygen + dodecanol -> hydrogen peroxide + dodecanal  (cytoplasm)
   Genes: YALI0B14014g

10. long-chain aldehyde dehydrogenase (C10)
   H2O + NAD + decanal -> 2 H+_p+1 + NADH + decanoate  (cytoplasm)
   Genes: YALI0B14014g

11. long-chain aldehyde dehydrogenase (C16)
   H2O + NAD + decanal -> 2 H+_p+1 + NADH + decanoate  (cytoplasm)
   Genes: YALI0F09603g or YALI0D25630g or YALI0E07787g or YALI0A16379g or YALI0E15818g or YALI0D02167g or YALI0A15147g or YALI0E07766g

12. long-chain alcohol oxidase (C10)
   oxygen + decanol -> hydrogen peroxide + decanal  (cytoplasm)
   Genes: YALI0B02544g or YALI0C20265g

Genes: YALI0B02544g, YALI0C20265g, YALI0E25982g, YALI0B13816g, YALI0F09603g, YALI0D25630g, YALI0E07787g, YALI0A16379g, YALI0E15818g, YALI0D02167g, YALI0A15147g, YALI0E07766g, YALI0B01848g, YALI0F01320g, YALI0B14014g

Subsystem: Alkane metabolism